One subsystem of output (mishakula-group/BioEMMA_article), a genome-scale metabolic model of an organism or community that the file does not name: 3 reactions and 3 genes.

1. ATP:sulfate adenylyltransferase, EC 2.7.7.4
   ATP + Sulfate <-> PPi + APS  (cytosol)
   Genes: BJKHBEAE_00803 and BJKHBEAE_00804

2. ATP:selenate adenylyltransferase, EC 2.7.7.4
   ATP + Selenate -> PPi + H+ + Adenylylselenate  (cytosol)
   Genes: BJKHBEAE_00803 and BJKHBEAE_00804

3. sulphite reductase, EC 1.8.7.1
   6 H+ + Sulfite + 6 Reducedferredoxin -> 3 H2O + H2S + 6 Oxidizedferredoxin  (cytosol)
   Genes: BJKHBEAE_00815

Genes: BJKHBEAE_00803, BJKHBEAE_00804, BJKHBEAE_00815

Subsystem: assimilatory sulfate reduction II